# S-Adenosyl-L-Methionine Biosynthesis (SMP0434831)

Organism: Escherichia coli (strain ATCC 55124 / KO11)
Category: Metabolite Pathway / Metabolic
Propagated by homology from SMP0000857

## Summary
S-adenosyl-L-methionine biosynthesis(SAM) is synthesized in the cytosol of the cell from L-methionine and ATP. This reaction is catalyzed by methionine adenosyltransferase. L methione is taken up from the environment through a complex reaction coupled transport and then proceeds too synthesize the s adenosylmethionine through a adenosylmethionine synthase. S-adenosylmethionine then interacts with a hydrogen ion through an adenosylmethionine decarboxylase resulting in a carbon dioxide and a S-adenosyl 3-methioninamine. This compound interacts with a putrescine through a spermidine synthase resulting in a spermidine, a hydrogen ion and a S-methyl-5'-thioadenosine. The latter compound is degraded by interacting with a water molecule through a 5' methylthioadenosine nucleosidase resulting in an adenine and a S-methylthioribose which is then release into the environment

## References
PMID 9278503, PMID 16738553, PMID 7904973